One subsystem of Nostoc-punctiforme (paromita98/RECONSTRUCTION-OF-GENOME-SCALE-METABOLIC-MODEL), a genome-scale metabolic model of Nostoc punctiforme: 28 reactions and 4 genes.

reaction | equation | compartment | EC | gene rule | PMID
Glycerol:NAD+ oxidoreductase | NAD + Glycerol <=> H+ + NADH + D-Glyceraldehyde | cytosol | 1.1.1.1 | NC_010628_1_2990710_2989949 or NC_010628_1_7714506_7713340 | -
Glycerol:NADP+ oxidoreductase | NADP + Glycerol <=> H+ + NADPH + D-Glyceraldehyde | cytosol | 1.1.1.2 | NC_010628_1_2990710_2989949 or NC_010628_1_686437_685427 | -
Xylitol:NADP+ oxidoreductase | NADP + Xylitol <=> H+ + NADPH + Xylose | cytosol | 1.1.1.21, 1.1.1.139 | NC_010628_1_2990710_2989949 | -
L-Arabitol:NAD+ 1-oxidoreductase | NAD + L-Lyxitol <=> H+ + NADH + L-Arabinose | cytosol | 1.1.1.21, 1.1.1.139 | NC_010628_1_2990710_2989949 | -
L-Arabitol:NADP+ 1-oxidoreductase | NADP + L-Lyxitol <=> H+ + NADPH + L-Arabinose | cytosol | 1.1.1.21, 1.1.1.139 | NC_010628_1_2990710_2989949 | -
D-Glucitol:NADP+ 1-oxidoreductase | NADP + Sorbitol <=> H+ + D-Glucose + NADPH | cytosol | 1.1.1.21, 1.1.1.139 | NC_010628_1_2990710_2989949 | -
L-arabinitol:NAD+ 4-oxidoreductase (L-xylulose-forming) | NAD + L-Lyxitol <=> H+ + NADH + L-Lyxulose | cytosol | 1.1.1.12 | - | -
Xylitol:NADP+ 4-oxidoreductase (L-xylulose-forming) | NADP + Xylitol <=> H+ + NADPH + L-Lyxulose | cytosol | 1.1.1.10 | - | -
Propane-1,2-diol:NAD+ 1-oxidoreductase | NADP + 1,2-Propanediol <=> H+ + NADPH + Lactaldehyde | cytosol | 1.1.1.55 | NC_010628_1_2990710_2989949 or NC_010628_1_686479_685433 | -
Lactaldehyde:NAD+ 1-oxidoreductase | NAD + Lactaldehyde <=> H+ + NADH + 2-Oxopropanal | cytosol | 1.1.1.21, 1.1.1.139 | NC_010628_1_2990710_2989949 | -
(R)-Lactaldehyde:NAD+ oxidoreductase | NAD + D-Lactaldehyde <=> H+ + NADH + 2-Oxopropanal | cytosol | 1.1.1.21, 1.1.1.139 | NC_010628_1_2990710_2989949 | -
Lactaldehyde:NAD+ 1-oxidoreductase | NAD + L-Lactaldehyde <=> H+ + NADH + 2-Oxopropanal | cytosol | 1.1.1.21, 1.1.1.139 | NC_010628_1_2990710_2989949 | -
Alditol:NAD+ 1-oxidoreductase | NAD + Alditol <=> H+ + NADH + Aldose | cytosol | 1.1.1.21, 1.1.1.139 | NC_010628_1_2990710_2989949 | -
Alditol:NADP+ 1-oxidoreductase | NADP + Alditol <=> H+ + NADPH + Aldose | cytosol | 1.1.1.21, 1.1.1.139 | NC_010628_1_2990710_2989949 | -
galactitol:NAD+ 1-oxidoreductase | H+ + NADH + Galactose <=> NAD + Dulcose | cytosol | 1.1.1.21, 1.1.1.139 | NC_010628_1_2990710_2989949 | -
galactitol:NADP+ 1-oxidoreductase | H+ + NADPH + Galactose <=> NADP + Dulcose | cytosol | 1.1.1.21, 1.1.1.139 | NC_010628_1_2990710_2989949 | -
galactitol:NAD+ 1-oxidoreductase | H+ + NADH + beta D-Galactose <=> NAD + Dulcose | cytosol | 1.1.1.21, 1.1.1.139 | NC_010628_1_2990710_2989949 | -
galactitol:NAD+ 1-oxidoreductase | H+ + NADH + alpha-D-Galactose <=> NAD + Dulcose | cytosol | 1.1.1.21, 1.1.1.139 | NC_010628_1_2990710_2989949 | -
galactitol:NADP+ 1-oxidoreductase | H+ + NADPH + beta D-Galactose <=> NADP + Dulcose | cytosol | 1.1.1.21, 1.1.1.139 | NC_010628_1_2990710_2989949 | -
galactitol:NADP+ 1-oxidoreductase | H+ + NADPH + alpha-D-Galactose <=> NADP + Dulcose | cytosol | 1.1.1.21, 1.1.1.139 | NC_010628_1_2990710_2989949 | -
xylitol:NADP+ oxidoreductase | NADP + Xylitol <=> H+ + NADPH + alpha-D-Xylose | cytosol | 1.1.1.21, 1.1.1.139 | NC_010628_1_2990710_2989949 | -
xylitol:NADP+ oxidoreductase | NADP + Xylitol <=> H+ + NADPH + beta-D-Xylose | cytosol | 1.1.1.21, 1.1.1.139 | NC_010628_1_2990710_2989949 | -
L-Arabitol:NAD+ 1-oxidoreductase | NAD + L-Lyxitol <=> H+ + NADH + beta-L-Arabinose | cytosol | 1.1.1.21, 1.1.1.139 | NC_010628_1_2990710_2989949 | -
L-Arabitol:NADP+ 1-oxidoreductase | NADP + L-Lyxitol <=> H+ + NADPH + beta-L-Arabinose | cytosol | 1.1.1.21, 1.1.1.139 | NC_010628_1_2990710_2989949 | -
L-Arabitol:NAD+ 1-oxidoreductase | NAD + L-Lyxitol <=> H+ + NADH + alpha-L-Arabinose | cytosol | 1.1.1.21, 1.1.1.139 | NC_010628_1_2990710_2989949 | -
L-Arabitol:NADP+ 1-oxidoreductase | NADP + L-Lyxitol <=> H+ + NADPH + alpha-L-Arabinose | cytosol | 1.1.1.21, 1.1.1.139 | NC_010628_1_2990710_2989949 | -
Propane-1,2-diol:NAD+ 1-oxidoreductase | NADP + (2S)-propane-1,2-diol <=> H+ + NADPH + L-Lactaldehyde | cytosol | 1.1.1.55 | NC_010628_1_2990710_2989949 or NC_010628_1_686479_685433 | -
Propane-1,2-diol:NAD+ 1-oxidoreductase | NADP + (R)-1,2-Propanediol <=> H+ + NADPH + D-Lactaldehyde | cytosol | 1.1.1.21, 1.1.1.139 | NC_010628_1_2990710_2989949 | -

Genes: NC_010628_1_2990710_2989949, NC_010628_1_7714506_7713340, NC_010628_1_686437_685427, NC_010628_1_686479_685433

Subsystem: L-arabinose degradation II